One subsystem of Mada106 (Talon-Jost/SynCom), a genome-scale metabolic model of an organism or community that the file does not name: 11 reactions and 3 genes.

1. 2-phospho-D-glycerate hydro-lyase (phosphoenolpyruvate-forming), EC 4.2.1.11
   2-Phospho-D-glycerate <=> H2O + Phosphoenolpyruvate  (cytosol)
   Genes: gnl_DSMZ_unitig_0_quiver_consensus_2516862_2515591

2. ATP:pyruvate 2-O-phosphotransferase, EC 2.7.1.40
   H+ + ADP + Phosphoenolpyruvate => Pyruvate + ATP  (cytosol)
   Genes: gnl_DSMZ_unitig_0_quiver_consensus_1746098_1744692

3. GTP:pyruvate 2-O-phosphotransferase, EC 2.7.1.40
   H+ + Phosphoenolpyruvate + GDP => Pyruvate + GTP  (cytosol)
   Genes: gnl_DSMZ_unitig_0_quiver_consensus_1746098_1744692

4. CTP:pyruvate 2-O-phosphotransferase, EC 2.7.1.40
   H+ + Phosphoenolpyruvate + CDP => Pyruvate + CTP  (cytosol)
   Genes: gnl_DSMZ_unitig_0_quiver_consensus_1746098_1744692

5. UTP:pyruvate 2-O-phosphotransferase, EC 2.7.1.40
   H+ + UDP + Phosphoenolpyruvate => Pyruvate + UTP  (cytosol)
   Genes: gnl_DSMZ_unitig_0_quiver_consensus_1746098_1744692

6. ITP:pyruvate 2-O-phosphotransferase, EC 2.7.1.40
   H+ + Phosphoenolpyruvate + IDP => Pyruvate + ITP  (cytosol)
   Genes: gnl_DSMZ_unitig_0_quiver_consensus_1746098_1744692

7. dATP:pyruvate 2-O-phosphotransferase, EC 2.7.1.40
   H+ + Phosphoenolpyruvate + dADP => Pyruvate + dATP  (cytosol)
   Genes: gnl_DSMZ_unitig_0_quiver_consensus_1746098_1744692

8. dGTP:pyruvate 2-O-phosphotransferase, EC 2.7.1.40
   H+ + Phosphoenolpyruvate + dGDP => Pyruvate + dGTP  (cytosol)
   Genes: gnl_DSMZ_unitig_0_quiver_consensus_1746098_1744692

9. NTP:pyruvate O2-phosphotransferase, EC 2.7.1.40
   H+ + Phosphoenolpyruvate + NDP => Pyruvate + NTP  (cytosol)
   Genes: gnl_DSMZ_unitig_0_quiver_consensus_1746098_1744692

10. 2-Phospho-D-glycerate 2,3-phosphomutase, EC 5.4.2.11, 3.1.3.13
   2-Phospho-D-glycerate <=> 3-Phosphoglycerate  (cytosol)
   Genes: gnl_DSMZ_unitig_0_quiver_consensus_281732_282454

11. 3-Phospho-D-erythronate hydro-lyase, EC 4.2.1.11
   3-Phospho-D-erythronate <=> H2O + Phosphoenol-4-deoxy-3-tetrulosonate  (cytosol)
   Genes: gnl_DSMZ_unitig_0_quiver_consensus_2516862_2515591

Genes: gnl_DSMZ_unitig_0_quiver_consensus_1746098_1744692, gnl_DSMZ_unitig_0_quiver_consensus_2516862_2515591, gnl_DSMZ_unitig_0_quiver_consensus_281732_282454

Subsystem: Entner-Doudoroff pathway III (semi-phosphorylative)